A KEGG organism pathway
Organism: Paenibacillus mucilaginosus KNP414 (Prokaryotes > Bacteria > Bacilli > Paenibacillus) (part 1 of 3)
The steps and any description are KEGG's general ones. This genome's genes are matched to them by orthology.

Reaction sequence 1:
Step 1: Pyruvate <=> (S)-2-Acetolactate. (S)-2-Acetolactate + CO2 <=> 2 Pyruvate (R00226, EC 2.2.1.6). Catalysed by acetolactate synthase I/II/III large subunit: ilvB (KNP414_00738), KNP414_02460, KNP414_02463, ilvB2 (KNP414_03610); acetolactate synthase I/III small subunit: ilvH (KNP414_00739), KNP414_03611.
Step 2: (S)-2-Acetolactate <=> 3-Hydroxy-3-methyl-2-oxobutanoic acid (R05071, EC 1.1.1.86). Catalysed by ketol-acid reductoisomerase: ilvC (KNP414_00740).
Step 3: 3-Hydroxy-3-methyl-2-oxobutanoic acid <=> (R)-2,3-Dihydroxy-3-methylbutanoate. (R)-2,3-Dihydroxy-3-methylbutanoate + NADP+ <=> 3-Hydroxy-3-methyl-2-oxobutanoic acid + NADPH + H+ (R04440, EC 1.1.1.86). Catalysed by ketol-acid reductoisomerase: ilvC.
  Alternative to steps 2-3: (S)-2-Acetolactate => (R)-2,3-Dihydroxy-3-methylbutanoate. (R)-2,3-Dihydroxy-3-methylbutanoate + NADP+ <=> (S)-2-Acetolactate + NADPH + H+ (R04439, EC 1.1.1.86). Catalysed by ketol-acid reductoisomerase: ilvC.
Step 4: (R)-2,3-Dihydroxy-3-methylbutanoate <=> 3-Methyl-2-oxobutanoic acid. (R)-2,3-Dihydroxy-3-methylbutanoate <=> 3-Methyl-2-oxobutanoic acid + H2O (R04441, EC 4.2.1.9). Catalysed by dihydroxy-acid dehydratase: ilvD (KNP414_06774).
Step 5: 3-Methyl-2-oxobutanoic acid <=> L-Valine. L-Valine + 2-Oxoglutarate <=> 3-Methyl-2-oxobutanoic acid + L-Glutamate (R01214, EC 2.6.1.42). Catalysed by branched-chain amino acid aminotransferase: ilvK (KNP414_02496).
Step 6: New starting compound: 2-Oxobutanoate <=> (S)-2-Aceto-2-hydroxybutanoate. Pyruvate + 2-Oxobutanoate <=> (S)-2-Aceto-2-hydroxybutanoate + CO2 (R08648, EC 2.2.1.6). Catalysed by acetolactate synthase I/II/III large subunit: ilvB, KNP414_02460, KNP414_02463, ilvB2; acetolactate synthase I/III small subunit: ilvH, KNP414_03611.
Step 7: (S)-2-Aceto-2-hydroxybutanoate <=> (R)-3-Hydroxy-3-methyl-2-oxopentanoate (R05069, EC 1.1.1.86). Catalysed by ketol-acid reductoisomerase: ilvC.
Step 8: (R)-3-Hydroxy-3-methyl-2-oxopentanoate <=> (R)-2,3-Dihydroxy-3-methylpentanoate. (R)-2,3-Dihydroxy-3-methylpentanoate + NADP+ <=> (R)-3-Hydroxy-3-methyl-2-oxopentanoate + NADPH + H+ (R05068, EC 1.1.1.86). Catalysed by ketol-acid reductoisomerase: ilvC.
Step 9: (R)-2,3-Dihydroxy-3-methylpentanoate <=> (S)-3-Methyl-2-oxopentanoic acid. (R)-2,3-Dihydroxy-3-methylpentanoate <=> (S)-3-Methyl-2-oxopentanoic acid + H2O (R05070, EC 4.2.1.9). Catalysed by dihydroxy-acid dehydratase: ilvD.
Step 10: (S)-3-Methyl-2-oxopentanoic acid <=> L-Isoleucine. L-Isoleucine + 2-Oxoglutarate <=> (S)-3-Methyl-2-oxopentanoic acid + L-Glutamate (R02199, EC 2.6.1.42). Catalysed by branched-chain amino acid aminotransferase: ilvK.

Reaction sequence 2:
Step 1: 5-Phospho-alpha-D-ribose 1-diphosphate <=> 1-(5-Phospho-D-ribosyl)-ATP. 1-(5-Phospho-D-ribosyl)-ATP + Diphosphate <=> ATP + 5-Phospho-alpha-D-ribose 1-diphosphate (R01071, EC 2.4.2.17). Catalysed by ATP phosphoribosyltransferase: hisG (KNP414_00194); ATP phosphoribosyltransferase regulatory subunit: KNP414_00193.
Step 2: 1-(5-Phospho-D-ribosyl)-ATP <=> Phosphoribosyl-AMP. 1-(5-Phospho-D-ribosyl)-ATP + H2O <=> Phosphoribosyl-AMP + Diphosphate (R04035, EC 3.6.1.31). Catalysed by phosphoribosyl-AMP cyclohydrolase / phosphoribosyl-ATP pyrophosphohydrolase: hisI (KNP414_00199).
Step 3: Phosphoribosyl-AMP <=> 5-(5-Phospho-D-ribosylaminoformimino)-1-(5-phosphoribosyl)-imidazole-4-carboxamide. Phosphoribosyl-AMP + H2O <=> 5-(5-Phospho-D-ribosylaminoformimino)-1-(5-phosphoribosyl)-imidazole-4-carboxamide (R04037, EC 3.5.4.19). Catalysed by phosphoribosyl-AMP cyclohydrolase / phosphoribosyl-ATP pyrophosphohydrolase: hisI.
Step 4: 5-(5-Phospho-D-ribosylaminoformimino)-1-(5-phosphoribosyl)-imidazole-4-carboxamide <=> N-(5'-Phospho-D-1'-ribulosylformimino)-5-amino-1-(5''-phospho-D-ribosyl)-4-imidazolecarboxamide (R04640, EC 5.3.1.16). Catalysed by phosphoribosylformimino-5-aminoimidazole carboxamide ribotide isomerase: his-6 (KNP414_05687).
Step 5: N-(5'-Phospho-D-1'-ribulosylformimino)-5-amino-1-(5''-phospho-D-ribosyl)-4-imidazolecarboxamide <=> D-erythro-1-(Imidazol-4-yl)glycerol 3-phosphate. N-(5'-Phospho-D-1'-ribulosylformimino)-5-amino-1-(5''-phospho-D-ribosyl)-4-imidazolecarboxamide + L-Glutamine <=> D-erythro-1-(Imidazol-4-yl)glycerol 3-phosphate + 1-(5'-Phosphoribosyl)-5-amino-4-imidazolecarboxamide + L-Glutamate (R04558, EC 4.3.2.10). Catalysed by imidazole glycerol-phosphate synthase subunit HisF: hisF (KNP414_00198); imidazole glycerol-phosphate synthase subunit HisH: hisH (KNP414_00197).
Step 6: D-erythro-1-(Imidazol-4-yl)glycerol 3-phosphate <=> 3-(Imidazol-4-yl)-2-oxopropyl phosphate. D-erythro-1-(Imidazol-4-yl)glycerol 3-phosphate <=> 3-(Imidazol-4-yl)-2-oxopropyl phosphate + H2O (R03457, EC 4.2.1.19). Catalysed by imidazoleglycerol-phosphate dehydratase: hisB (KNP414_00196).
Step 7: 3-(Imidazol-4-yl)-2-oxopropyl phosphate <=> L-Histidinol phosphate. L-Histidinol phosphate + 2-Oxoglutarate <=> 3-(Imidazol-4-yl)-2-oxopropyl phosphate + L-Glutamate (R03243, EC 2.6.1.9). Catalysed by histidinol-phosphate aminotransferase: hisC (KNP414_02798), KNP414_07373.
Step 8: L-Histidinol phosphate <=> L-Histidinol. L-Histidinol phosphate + H2O <=> L-Histidinol + Orthophosphate (R03013, EC 3.1.3.15). Catalysed by histidinol-phosphatase (PHP family): KNP414_00200, KNP414_06650.
Step 9: L-Histidinol <=> L-Histidinal. L-Histidinol + NAD+ <=> L-Histidinal + NADH + H+ (R03012, EC 1.1.1.23). Catalysed by histidinol dehydrogenase: hisD (KNP414_00195).
Step 10: L-Histidinal <=> L-Histidine. L-Histidinal + H2O + NAD+ <=> L-Histidine + NADH + H+ (R01163, EC 1.1.1.23). Catalysed by histidinol dehydrogenase: hisD.

Reaction sequence 3:
Step 1: L-Glutamate <=> L-Glutamyl-tRNA(Glu). tRNA(Glu) + L-Glutamate + ATP <=> L-Glutamyl-tRNA(Glu) + Diphosphate + AMP (R05578, EC 6.1.1.17). Catalysed by glutamyl-tRNA synthetase: KNP414_07456, gluQ (KNP414_07848).
Step 2: L-Glutamyl-tRNA(Glu) <=> (S)-4-Amino-5-oxopentanoate. L-Glutamyl-tRNA(Glu) + NADPH + H+ <=> (S)-4-Amino-5-oxopentanoate + tRNA(Glu) + NADP+ (R04109, EC 1.2.1.70). Catalysed by glutamyl-tRNA reductase: hemA (KNP414_06472).
Step 3: (S)-4-Amino-5-oxopentanoate <=> 5-Aminolevulinate. 5-Aminolevulinate <=> (S)-4-Amino-5-oxopentanoate (R02272, EC 5.4.3.8). Catalysed by glutamate-1-semialdehyde 2,1-aminomutase: hemL1 (KNP414_00583), hemL2 (KNP414_06463).
Step 4: 5-Aminolevulinate <=> Porphobilinogen. 2 5-Aminolevulinate <=> Porphobilinogen + 2 H2O (R00036, EC 4.2.1.24). Catalysed by porphobilinogen synthase: hemB (KNP414_06466).
Step 5: Porphobilinogen <=> Hydroxymethylbilane. 4 Porphobilinogen + H2O <=> Hydroxymethylbilane + 4 Ammonia (R00084, EC 2.5.1.61). Catalysed by hydroxymethylbilane synthase: hemC (KNP414_06468).
Step 6: Hydroxymethylbilane <=> Uroporphyrinogen III. Hydroxymethylbilane <=> Uroporphyrinogen III + H2O (R03165, EC 4.2.1.75). Catalysed by uroporphyrinogen-III synthase: KNP414_06881; uroporphyrinogen III methyltransferase / synthase: KNP414_06467.
Step 7: Uroporphyrinogen III <=> Coproporphyrinogen III. Uroporphyrinogen III <=> Coproporphyrinogen III + 4 CO2 (R03197, EC 4.1.1.37). Catalysed by uroporphyrinogen decarboxylase: hemE (KNP414_06465).
Step 8: Coproporphyrinogen III <=> Protoporphyrinogen IX. Coproporphyrinogen III + 2 S-Adenosyl-L-methionine <=> Protoporphyrinogen IX + 2 CO2 + 2 L-Methionine + 2 5'-Deoxyadenosine (R06895, EC 1.3.98.3). Catalysed by oxygen-independent coproporphyrinogen III oxidase: KNP414_04309.
Step 9: Protoporphyrinogen IX <=> Protoporphyrin. Protoporphyrinogen IX + 3 Oxygen <=> Protoporphyrin + 3 Hydrogen peroxide (R03222, EC 1.3.3.4). Catalysed by protoporphyrinogen/coproporphyrinogen III oxidase: KNP414_05149, KNP414_05232.
Step 10: Protoporphyrin <=> Heme. Protoporphyrin + Fe2+ <=> Heme + 2 H+ (R00310, EC 4.98.1.1). Catalysed by protoporphyrin/coproporphyrin ferrochelatase: KNP414_06464.

Reaction sequence 4:
Step 1: GTP <=> 2,5-Diamino-6-(5-phospho-D-ribosylamino)pyrimidin-4(3H)-one. GTP + 4 H2O <=> Formate + 2,5-Diamino-6-(5-phospho-D-ribosylamino)pyrimidin-4(3H)-one + 2 Orthophosphate (R00425, EC 3.5.4.25). Catalysed by 3,4-dihydroxy 2-butanone 4-phosphate synthase / GTP cyclohydrolase II: ribBA (KNP414_02726).
Step 2: 2,5-Diamino-6-(5-phospho-D-ribosylamino)pyrimidin-4(3H)-one <=> 5-Amino-6-(5'-phosphoribosylamino)uracil. 2,5-Diamino-6-(5-phospho-D-ribosylamino)pyrimidin-4(3H)-one + H2O <=> 5-Amino-6-(5'-phosphoribosylamino)uracil + Ammonia (R03459, EC 3.5.4.26). Catalysed by diaminohydroxyphosphoribosylaminopyrimidine deaminase / 5-amino-6-(5-phosphoribosylamino)uracil reductase: KNP414_02724.
Step 3: 5-Amino-6-(5'-phosphoribosylamino)uracil <=> 5-Amino-6-(5'-phospho-D-ribitylamino)uracil. 5-Amino-6-(5'-phospho-D-ribitylamino)uracil + NADP+ <=> 5-Amino-6-(5'-phosphoribosylamino)uracil + NADPH + H+ (R03458, EC 1.1.1.193). Catalysed by diaminohydroxyphosphoribosylaminopyrimidine deaminase / 5-amino-6-(5-phosphoribosylamino)uracil reductase: KNP414_02724.
Step 4: 5-Amino-6-(5'-phospho-D-ribitylamino)uracil <=> 5-Amino-6-(1-D-ribitylamino)uracil. 5-Amino-6-(5'-phospho-D-ribitylamino)uracil + H2O <=> 5-Amino-6-(1-D-ribitylamino)uracil + Orthophosphate (R07280, EC 3.1.3.104). Catalysed by FMN hydrolase / 5-amino-6-(5-phospho-D-ribitylamino)uracil phosphatase: KNP414_01890; 5-amino-6-(5-phospho-D-ribitylamino)uracil phosphatase: KNP414_03719.
Step 5: New starting compound: D-Ribulose 5-phosphate <=> L-3,4-Dihydroxybutan-2-one 4-phosphate. D-Ribulose 5-phosphate <=> L-3,4-Dihydroxybutan-2-one 4-phosphate + Formate (R07281, EC 4.1.99.12). Catalysed by 3,4-dihydroxy 2-butanone 4-phosphate synthase / GTP cyclohydrolase II: ribBA.
Step 6: 5-Amino-6-(1-D-ribitylamino)uracil + L-3,4-Dihydroxybutan-2-one 4-phosphate <=> 6,7-Dimethyl-8-(D-ribityl)lumazine. 5-Amino-6-(1-D-ribitylamino)uracil + L-3,4-Dihydroxybutan-2-one 4-phosphate <=> 6,7-Dimethyl-8-(D-ribityl)lumazine + 2 H2O + Orthophosphate (R04457, EC 2.5.1.78). Catalysed by 6,7-dimethyl-8-ribityllumazine synthase: ribH (KNP414_02727).
Step 7: 6,7-Dimethyl-8-(D-ribityl)lumazine <=> Riboflavin. 2 6,7-Dimethyl-8-(D-ribityl)lumazine <=> Riboflavin + 5-Amino-6-(1-D-ribitylamino)uracil (R00066, EC 2.5.1.9). Catalysed by riboflavin synthase: ribE (KNP414_02725).
Step 8: Riboflavin <=> FMN. ATP + Riboflavin <=> ADP + FMN (R00549, EC 2.7.1.26). Catalysed by riboflavin kinase: KNP414_03072; riboflavin kinase / FMN adenylyltransferase: KNP414_05767.
Step 9: FMN <=> FAD. ATP + FMN <=> Diphosphate + FAD (R00161, EC 2.7.7.2). Catalysed by riboflavin kinase / FMN adenylyltransferase: KNP414_05767.

Reaction sequence 5:
Step 1: D-Glyceraldehyde 3-phosphate + Pyruvate <=> 1-Deoxy-D-xylulose 5-phosphate. Pyruvate + D-Glyceraldehyde 3-phosphate <=> 1-Deoxy-D-xylulose 5-phosphate + CO2 (R05636, EC 2.2.1.7). Catalysed by 1-deoxy-D-xylulose-5-phosphate synthase: dxs (KNP414_02681).
Step 2: 1-Deoxy-D-xylulose 5-phosphate <=> 2-C-Methyl-D-erythritol 4-phosphate. 2-C-Methyl-D-erythritol 4-phosphate + NADP+ <=> 1-Deoxy-D-xylulose 5-phosphate + NADPH + H+ (R05688, EC 1.1.1.267). Catalysed by 1-deoxy-D-xylulose-5-phosphate reductoisomerase: dxr (KNP414_05780).
Step 3: 2-C-Methyl-D-erythritol 4-phosphate <=> 4-(Cytidine 5'-diphospho)-2-C-methyl-D-erythritol. 2-C-Methyl-D-erythritol 4-phosphate + CTP <=> 4-(Cytidine 5'-diphospho)-2-C-methyl-D-erythritol + Diphosphate (R05633, EC 2.7.7.60). Catalysed by 2-C-methyl-D-erythritol 4-phosphate cytidylyltransferase: KNP414_07548.
Step 4: 4-(Cytidine 5'-diphospho)-2-C-methyl-D-erythritol <=> 2-Phospho-4-(cytidine 5'-diphospho)-2-C-methyl-D-erythritol. 4-(Cytidine 5'-diphospho)-2-C-methyl-D-erythritol + ATP <=> 2-Phospho-4-(cytidine 5'-diphospho)-2-C-methyl-D-erythritol + ADP (R05634, EC 2.7.1.148). Catalysed by 4-diphosphocytidyl-2-C-methyl-D-erythritol kinase: ispE (KNP414_07606).
Step 5: 2-Phospho-4-(cytidine 5'-diphospho)-2-C-methyl-D-erythritol <=> 2-C-Methyl-D-erythritol 2,4-cyclodiphosphate. 2-Phospho-4-(cytidine 5'-diphospho)-2-C-methyl-D-erythritol <=> 2-C-Methyl-D-erythritol 2,4-cyclodiphosphate + CMP (R05637, EC 4.6.1.12). Catalysed by 2-C-methyl-D-erythritol 2,4-cyclodiphosphate synthase: ispF (KNP414_07547).
Step 6: 2-C-Methyl-D-erythritol 2,4-cyclodiphosphate <=> 1-Hydroxy-2-methyl-2-butenyl 4-diphosphate. 2-C-Methyl-D-erythritol 2,4-cyclodiphosphate + 2 Reduced ferredoxin <=> 1-Hydroxy-2-methyl-2-butenyl 4-diphosphate + H2O + 2 Oxidized ferredoxin (R08689, EC 1.17.7.1). Catalysed by (E)-4-hydroxy-3-methylbut-2-enyl-diphosphate synthase: ispG (KNP414_06481). Alternatively: 1-Hydroxy-2-methyl-2-butenyl 4-diphosphate + H2O + Oxidized flavodoxin <=> 2-C-Methyl-D-erythritol 2,4-cyclodiphosphate + Reduced flavodoxin (R10859, EC 1.17.7.3). Catalysed by (E)-4-hydroxy-3-methylbut-2-enyl-diphosphate synthase: ispG.
Step 7: 1-Hydroxy-2-methyl-2-butenyl 4-diphosphate <=> Isopentenyl diphosphate. 1-Hydroxy-2-methyl-2-butenyl 4-diphosphate + 2 Reduced ferredoxin + 2 H+ <=> Isopentenyl diphosphate + 2 Oxidized ferredoxin + H2O (R05884, EC 1.17.7.4). Catalysed by 4-hydroxy-3-methylbut-2-en-1-yl diphosphate reductase: ispH (KNP414_06751).
Step 8: Isopentenyl diphosphate <=> Dimethylallyl diphosphate (R01123, EC 5.3.3.2). Catalysed by isopentenyl-diphosphate Delta-isomerase: fni (KNP414_02762).

Reaction sequence 6:
Step 1: L-Aspartate <=> 4-Phospho-L-aspartate. ATP + L-Aspartate <=> ADP + 4-Phospho-L-aspartate (R00480, EC 2.7.2.4). Catalysed by aspartate kinase: lysC (KNP414_02658), dapG (KNP414_05757).
Step 2: 4-Phospho-L-aspartate <=> L-Aspartate 4-semialdehyde. L-Aspartate 4-semialdehyde + Orthophosphate + NADP+ <=> 4-Phospho-L-aspartate + NADPH + H+ (R02291, EC 1.2.1.11). Catalysed by aspartate-semialdehyde dehydrogenase: asd (KNP414_05758), KNP414_06141.
Step 3: L-Aspartate 4-semialdehyde <=> (2S,4S)-4-Hydroxy-2,3,4,5-tetrahydrodipicolinate. L-Aspartate 4-semialdehyde + Pyruvate <=> (2S,4S)-4-Hydroxy-2,3,4,5-tetrahydrodipicolinate + H2O (R10147, EC 4.3.3.7). Catalysed by 4-hydroxy-tetrahydrodipicolinate synthase: KNP414_04704, KNP414_04754, KNP414_04863, KNP414_04896, dapA (KNP414_05756), KNP414_06296.
Step 4: (2S,4S)-4-Hydroxy-2,3,4,5-tetrahydrodipicolinate <=> 2,3,4,5-Tetrahydrodipicolinate. 2,3,4,5-Tetrahydrodipicolinate + NAD+ + H2O <=> (2S,4S)-4-Hydroxy-2,3,4,5-tetrahydrodipicolinate + NADH + H+ (R04198, EC 1.17.1.8). Catalysed by 4-hydroxy-tetrahydrodipicolinate reductase: dapB (KNP414_02816). Alternatively: 2,3,4,5-Tetrahydrodipicolinate + NADP+ + H2O <=> (2S,4S)-4-Hydroxy-2,3,4,5-tetrahydrodipicolinate + NADPH + H+ (R04199, EC 1.17.1.8). Catalysed by 4-hydroxy-tetrahydrodipicolinate reductase: dapB.
Step 5: 2,3,4,5-Tetrahydrodipicolinate <=> LL-2,6-Diaminoheptanedioate. LL-2,6-Diaminoheptanedioate + 2-Oxoglutarate <=> 2,3,4,5-Tetrahydrodipicolinate + L-Glutamate + H2O (R07613, EC 2.6.1.83). Catalysed by LL-diaminopimelate aminotransferase: KNP414_06783.
Step 6: LL-2,6-Diaminoheptanedioate <=> meso-2,6-Diaminoheptanedioate (R02735, EC 5.1.1.7). Catalysed by diaminopimelate epimerase: dapF (KNP414_05917).
Step 7: meso-2,6-Diaminoheptanedioate <=> L-Lysine. meso-2,6-Diaminoheptanedioate <=> L-Lysine + CO2 (R00451, EC 4.1.1.20). Catalysed by diaminopimelate decarboxylase: lysA (KNP414_02722), KNP414_05076.

Reaction sequence 7:
Step 1: Phosphoenolpyruvate + D-Erythrose 4-phosphate <=> 2-Dehydro-3-deoxy-D-arabino-heptonate 7-phosphate. Phosphoenolpyruvate + D-Erythrose 4-phosphate + H2O <=> 2-Dehydro-3-deoxy-D-arabino-heptonate 7-phosphate + Orthophosphate (R01826, EC 2.5.1.54). Catalysed by 3-deoxy-7-phosphoheptulonate synthase: KNP414_06749; 3-deoxy-7-phosphoheptulonate synthase / chorismate mutase: aroA (KNP414_07019).
Step 2: 2-Dehydro-3-deoxy-D-arabino-heptonate 7-phosphate <=> 3-Dehydroquinate. 2-Dehydro-3-deoxy-D-arabino-heptonate 7-phosphate <=> 3-Dehydroquinate + Orthophosphate (R03083, EC 4.2.3.4). Catalysed by 3-dehydroquinate synthase: KNP414_02789.
Step 3: 3-Dehydroquinate <=> 3-Dehydroshikimate. 3-Dehydroquinate <=> 3-Dehydroshikimate + H2O (R03084, EC 4.2.1.10). Catalysed by 3-dehydroquinate dehydratase II: aroQ (KNP414_02646).
Step 4: 3-Dehydroshikimate <=> Shikimate. Shikimate + NADP+ <=> 3-Dehydroshikimate + NADPH + H+ (R02413, EC 1.1.1.25). Catalysed by shikimate dehydrogenase: KNP414_04184.
Step 5: Shikimate <=> Shikimate 3-phosphate. ATP + Shikimate <=> ADP + Shikimate 3-phosphate (R02412, EC 2.7.1.71). Catalysed by shikimate kinase: KNP414_03930.
Step 6: Shikimate 3-phosphate <=> 5-O-(1-Carboxyvinyl)-3-phosphoshikimate. Phosphoenolpyruvate + Shikimate 3-phosphate <=> Orthophosphate + 5-O-(1-Carboxyvinyl)-3-phosphoshikimate (R03460, EC 2.5.1.19). Catalysed by 3-phosphoshikimate 1-carboxyvinyltransferase: aroA2 (KNP414_02172), KNP414_03925.
Step 7: 5-O-(1-Carboxyvinyl)-3-phosphoshikimate <=> Chorismate. 5-O-(1-Carboxyvinyl)-3-phosphoshikimate <=> Chorismate + Orthophosphate (R01714, EC 4.2.3.5). Catalysed by chorismate synthase: KNP414_02173, aroC (KNP414_02788).

Reaction sequence 8:
Step 1: L-Aspartate <=> 4-Phospho-L-aspartate. Reaction R00480 (lysC, dapG), as in step 1 of reaction sequence 6.
Step 2: 4-Phospho-L-aspartate <=> L-Aspartate 4-semialdehyde. Reaction R02291 (asd, KNP414_06141), as in step 2 of reaction sequence 6.
Step 3: L-Aspartate 4-semialdehyde <=> L-Homoserine. L-Homoserine + NAD+ <=> L-Aspartate 4-semialdehyde + NADH + H+ (R01773, EC 1.1.1.3). Catalysed by homoserine dehydrogenase: hom (KNP414_06428). Alternatively: L-Homoserine + NADP+ <=> L-Aspartate 4-semialdehyde + NADPH + H+ (R01775, EC 1.1.1.3). Catalysed by homoserine dehydrogenase: hom.
Step 4: L-Homoserine <=> O-Phospho-L-homoserine. ATP + L-Homoserine <=> ADP + O-Phospho-L-homoserine (R01771, EC 2.7.1.39). Catalysed by homoserine kinase: KNP414_06427; homoserine kinase type II: KNP414_03972.
Step 5: O-Phospho-L-homoserine <=> L-Threonine. O-Phospho-L-homoserine + H2O <=> L-Threonine + Orthophosphate (R01466, EC 4.2.3.1). Catalysed by threonine synthase: KNP414_02856, KNP414_03493, KNP414_06872.

Reaction sequence 9:
Step 1: 3-Dehydroshikimate <=> 3,4-Dihydroxybenzoate. 3-Dehydroshikimate <=> 3,4-Dihydroxybenzoate + H2O (R01627, EC 4.2.1.118). Catalysed by 3-dehydroshikimate dehydratase: asbF (KNP414_07050).
Step 2: 3,4-Dihydroxybenzoate => (3,4-Dihydroxybenzoyl)adenylate. ATP + 3,4-Dihydroxybenzoate <=> Diphosphate + (3,4-Dihydroxybenzoyl)adenylate (R12576, EC 6.2.1.62). Catalysed by 3,4-dihydroxybenzoate---[aryl-carrier protein] ligase: KNP414_07054.
Step 3: (3,4-Dihydroxybenzoyl)adenylate => 3,4-Dihydroxybenzoyl-[aryl-carrier protein]. (3,4-Dihydroxybenzoyl)adenylate + Aryl-carrier protein <=> AMP + 3,4-Dihydroxybenzoyl-[aryl-carrier protein] (R12577, EC 6.2.1.62). Catalysed by 3,4-dihydroxybenzoate---[aryl-carrier protein] ligase: KNP414_07054.
Step 4: New starting compound: Spermidine + Citrate => N-Citryl-spermidine. Spermidine + Citrate + ATP <=> N-Citryl-spermidine + AMP + Diphosphate (R12596, EC 6.3.2.-). Catalysed by spermidine-citrate ligase: KNP414_07058.
Step 5: N-Citryl-spermidine => N8,N'8-Citryl-bis(spermidine). N-Citryl-spermidine + Spermidine + ATP <=> N8,N'8-Citryl-bis(spermidine) + AMP + Diphosphate (R12598, EC 6.3.2.-). Catalysed by 3,4-dihydroxybenzoyl-citryl-spermidine/N-citryl-spermidine--spermidine ligase: KNP414_07055.
Step 6: N8,N'8-Citryl-bis(spermidine) => N1-(3,4-Dihydroxybenzoyl)-N8,N'8-citryl-bis(spermidine). N8,N'8-Citryl-bis(spermidine) + 3,4-Dihydroxybenzoyl-[aryl-carrier protein] <=> N1-(3,4-Dihydroxybenzoyl)-N8,N'8-citryl-bis(spermidine) + Aryl-carrier protein (R12600). Catalysed by petrobactin synthase: KNP414_07052.
Step 7: From the product of step 4: N-Citryl-spermidine + 3,4-Dihydroxybenzoyl-[aryl-carrier protein] => N1-(3,4-Dihydroxybenzoyl)-N8-citryl spermidine. N-Citryl-spermidine + 3,4-Dihydroxybenzoyl-[aryl-carrier protein] <=> N1-(3,4-Dihydroxybenzoyl)-N8-citryl spermidine + Aryl-carrier protein (R12597). Catalysed by petrobactin synthase: KNP414_07052.
Step 8: N1-(3,4-Dihydroxybenzoyl)-N8-citryl spermidine => N1-(3,4-Dihydroxybenzoyl)-N8,N'8-citryl-bis(spermidine). N1-(3,4-Dihydroxybenzoyl)-N8-citryl spermidine + Spermidine + ATP <=> N1-(3,4-Dihydroxybenzoyl)-N8,N'8-citryl-bis(spermidine) + AMP + Diphosphate (R12599, EC 6.3.2.-). Catalysed by 3,4-dihydroxybenzoyl-citryl-spermidine/N-citryl-spermidine--spermidine ligase: KNP414_07055.
Step 9: N1-(3,4-Dihydroxybenzoyl)-N8,N'8-citryl-bis(spermidine) => Petrobactin. N1-(3,4-Dihydroxybenzoyl)-N8,N'8-citryl-bis(spermidine) + 3,4-Dihydroxybenzoyl-[aryl-carrier protein] <=> Petrobactin + Aryl-carrier protein (R12601). Catalysed by petrobactin synthase: KNP414_07052.

Reaction sequence 10:
Step 1: L-Valine <=> 3-Methyl-2-oxobutanoic acid. Reaction R01214 (ilvK), as in step 5 of reaction sequence 1.
Step 2: 3-Methyl-2-oxobutanoic acid <=> 2-Dehydropantoate. 5,10-Methylenetetrahydrofolate + 3-Methyl-2-oxobutanoic acid + H2O <=> Tetrahydrofolate + 2-Dehydropantoate (R01226, EC 2.1.2.11). Catalysed by 3-methyl-2-oxobutanoate hydroxymethyltransferase: KNP414_02822.
Step 3: 2-Dehydropantoate <=> (R)-Pantoate. (R)-Pantoate + NADP+ <=> 2-Dehydropantoate + NADPH + H+ (R02472, EC 1.1.1.169). Catalysed by 2-dehydropantoate 2-reductase: KNP414_04085.
Step 4: New starting compound: L-Aspartate <=> beta-Alanine. L-Aspartate <=> beta-Alanine + CO2 (R00489, EC 4.1.1.11). Catalysed by aspartate 1-decarboxylase: panD (KNP414_02824).
Step 5: (R)-Pantoate + beta-Alanine <=> Pantothenate. ATP + (R)-Pantoate + beta-Alanine <=> AMP + Diphosphate + Pantothenate (R02473, EC 6.3.2.1). Catalysed by pantoate--beta-alanine ligase: panC (KNP414_02823).

Reaction sequence 11:
Step 1: D-Glucose 1-phosphate <=> dTDP-glucose. dTTP + D-Glucose 1-phosphate <=> Diphosphate + dTDP-glucose (R02328, EC 2.7.7.24). Catalysed by glucose-1-phosphate thymidylyltransferase: spsI (KNP414_06547).
Step 2: dTDP-glucose <=> dTDP-4-oxo-6-deoxy-D-glucose. dTDP-glucose <=> dTDP-4-oxo-6-deoxy-D-glucose + H2O (R06513, EC 4.2.1.46). Catalysed by dTDP-glucose 4,6-dehydratase: KNP414_05370, rfbB (KNP414_06546).
Step 3: dTDP-4-oxo-6-deoxy-D-glucose <=> dTDP-4-dehydro-beta-L-rhamnose (R06514, EC 5.1.3.13). Catalysed by dTDP-4-dehydrorhamnose 3,5-epimerase: spsL (KNP414_06544).
Step 4: dTDP-4-dehydro-beta-L-rhamnose <=> dTDP-L-rhamnose. dTDP-L-rhamnose + NADP+ <=> dTDP-4-dehydro-beta-L-rhamnose + NADPH + H+ (R02777, EC 1.1.1.133). Catalysed by dTDP-4-dehydrorhamnose reductase: KNP414_06545.

Reaction sequence 12:
Step 1: Dimethylallyl diphosphate + Isopentenyl diphosphate <=> Geranyl diphosphate. Dimethylallyl diphosphate + Isopentenyl diphosphate <=> Diphosphate + Geranyl diphosphate (R01658, EC 2.5.1.1). Catalysed by geranylgeranyl diphosphate synthase, type II: KNP414_02680.
Step 2: Geranyl diphosphate + Isopentenyl diphosphate <=> trans,trans-Farnesyl diphosphate. Geranyl diphosphate + Isopentenyl diphosphate <=> Diphosphate + trans,trans-Farnesyl diphosphate (R02003, EC 2.5.1.10). Catalysed by geranylgeranyl diphosphate synthase, type II: KNP414_02680.
Step 3: trans,trans-Farnesyl diphosphate + Isopentenyl diphosphate <=> Geranylgeranyl diphosphate. trans,trans-Farnesyl diphosphate + Isopentenyl diphosphate <=> Diphosphate + Geranylgeranyl diphosphate (R02061, EC 2.5.1.29). Catalysed by geranylgeranyl diphosphate synthase, type II: KNP414_02680.

Reaction sequence 13:
Step 1: L-Serine <=> O-Acetyl-L-serine. L-Serine + Acetyl-CoA <=> O-Acetyl-L-serine + CoA (R00586, EC 2.3.1.30). Catalysed by serine O-acetyltransferase: cysE (KNP414_04498), cysE2 (KNP414_05064), cysE3 (KNP414_07545).
Step 2: O-Acetyl-L-serine + Hydrogen sulfide <=> L-Cysteine. O-Acetyl-L-serine + Hydrogen sulfide <=> L-Cysteine + Acetate (R00897, EC 2.5.1.47). Catalysed by cysteine synthase: cysK (KNP414_05594), ytkP (KNP414_06803), cysK2 (KNP414_07570).

Reaction sequence 14 (genes listed for only part of it):
Step 1: L-Glutamyl-tRNA(Glu) <=> (S)-4-Amino-5-oxopentanoate. Reaction R04109 (hemA), as in step 2 of reaction sequence 3.
Step 2: (S)-4-Amino-5-oxopentanoate <=> 5-Aminolevulinate. Reaction R02272 (hemL1, hemL2), as in step 3 of reaction sequence 3.
Step 3: 5-Aminolevulinate <=> Porphobilinogen. Reaction R00036 (hemB), as in step 4 of reaction sequence 3.
Step 4: Porphobilinogen <=> Hydroxymethylbilane. Reaction R00084 (hemC), as in step 5 of reaction sequence 3.
Step 5: Hydroxymethylbilane <=> Uroporphyrinogen III. Reaction R03165 (KNP414_06881, KNP414_06467), as in step 6 of reaction sequence 3.
Step 6: Uroporphyrinogen III <=> Precorrin 2. 2 S-Adenosyl-L-methionine + Uroporphyrinogen III <=> 2 S-Adenosyl-L-homocysteine + Precorrin 2 (R03194, EC 2.1.1.107). Catalysed by uroporphyrinogen III methyltransferase / synthase: KNP414_06467.
Step 7: Precorrin 2 <=> Sirohydrochlorin. Precorrin 2 + NAD+ <=> Sirohydrochlorin + NADH + H+ (R03947, EC 1.3.1.76). Catalysed by precorrin-2 dehydrogenase: KNP414_06470.
Step 8: Sirohydrochlorin <=> Siroheme. Reaction R02864. No gene is listed for this step.

Reaction sequence 15:
Step 1: Chorismate <=> Anthranilate. Chorismate + Ammonia <=> Anthranilate + Pyruvate + H2O (R00985, EC 4.1.3.27). Catalysed by anthranilate synthase component I: trpE (KNP414_02792). Alternatively: Chorismate + L-Glutamine <=> Anthranilate + Pyruvate + L-Glutamate (R00986, EC 4.1.3.27). Catalysed by anthranilate synthase component I: trpE.
Step 2: Anthranilate <=> N-(5-Phospho-D-ribosyl)anthranilate. N-(5-Phospho-D-ribosyl)anthranilate + Diphosphate <=> Anthranilate + 5-Phospho-alpha-D-ribose 1-diphosphate (R01073, EC 2.4.2.18). Catalysed by anthranilate phosphoribosyltransferase: KNP414_02793, KNP414_04784, KNP414_06432.
Step 3: N-(5-Phospho-D-ribosyl)anthranilate <=> 1-(2-Carboxyphenylamino)-1-deoxy-D-ribulose 5-phosphate (R03509, EC 5.3.1.24). Catalysed by phosphoribosylanthranilate isomerase: KNP414_02795.
Step 4: 1-(2-Carboxyphenylamino)-1-deoxy-D-ribulose 5-phosphate <=> Indoleglycerol phosphate. 1-(2-Carboxyphenylamino)-1-deoxy-D-ribulose 5-phosphate <=> Indoleglycerol phosphate + CO2 + H2O (R03508, EC 4.1.1.48). Catalysed by indole-3-glycerol phosphate synthase: KNP414_02794.
Step 5: Indoleglycerol phosphate <=> L-Tryptophan. L-Serine + Indoleglycerol phosphate <=> L-Tryptophan + D-Glyceraldehyde 3-phosphate + H2O (R02722, EC 4.2.1.20). Catalysed by tryptophan synthase alpha chain: KNP414_02797; tryptophan synthase beta chain: trpB (KNP414_02796).

Reaction sequence 16 (genes listed for only part of it):
Step 1: Geranylgeranyl diphosphate <=> Prephytoene diphosphate. Reaction R02065. No gene is listed for this step.
Step 2: Prephytoene diphosphate <=> 15-cis-Phytoene. Reaction R04218. No gene is listed for this step.
Step 3: 15-cis-Phytoene <=> 15,9'-dicis-Phytofluene. 15-cis-Phytoene + Plastoquinone <=> 15,9'-dicis-Phytofluene + Plastoquinol (R09653, EC 1.3.5.5). Catalysed by 15-cis-phytoene desaturase: KNP414_07417.
Step 4: 15,9'-dicis-Phytofluene <=> 9,15,9'-tricis-zeta-Carotene. 15,9'-dicis-Phytofluene + Plastoquinone <=> 9,15,9'-tricis-zeta-Carotene + Plastoquinol (R09654, EC 1.3.5.5). Catalysed by 15-cis-phytoene desaturase: KNP414_07417.
Step 5: 9,15,9'-tricis-zeta-Carotene <=> 9,9'-dicis-zeta-Carotene. Reaction R09655. No gene is listed for this step.
Step 6: 9,9'-dicis-zeta-Carotene <=> 7,9,9'-tricis-Neurosporene. Reaction R09656. No gene is listed for this step.
Step 7: 7,9,9'-tricis-Neurosporene <=> 7,9,7',9'-tetracis-Lycopene. Reaction R09658. No gene is listed for this step.
Step 8: 7,9,7',9'-tetracis-Lycopene <=> Lycopene. Reaction R07512. No gene is listed for this step.
Step 9: From the product of step 2: 15-cis-Phytoene <=> all-trans-Phytofluene. 15-cis-Phytoene + Acceptor <=> all-trans-Phytofluene + Reduced acceptor (R09692, EC 1.3.99.28, 1.3.99.29, 1.3.99.31). Catalysed by phytoene desaturase: KNP414_02937.
Step 10: all-trans-Phytofluene <=> all-trans-zeta-Carotene. all-trans-Phytofluene + Acceptor <=> all-trans-zeta-Carotene + Reduced acceptor (R04787, EC 1.3.5.5, 1.3.99.28, 1.3.99.29, 1.3.99.31). Catalysed by 15-cis-phytoene desaturase: KNP414_07417; phytoene desaturase: KNP414_02937.
Step 11: all-trans-zeta-Carotene <=> all-trans-Neurosporene. all-trans-zeta-Carotene + Reduced acceptor + Oxygen <=> all-trans-Neurosporene + 2 H2O + Acceptor (R04798, EC 1.3.99.26, 1.3.99.28, 1.3.99.31). Catalysed by phytoene desaturase: KNP414_02937.
Step 12: all-trans-Neurosporene <=> Lycopene. all-trans-Neurosporene + Reduced acceptor + Oxygen <=> Lycopene + Acceptor + 2 H2O (R04800, EC 1.3.99.26, 1.3.99.31). Catalysed by phytoene desaturase: KNP414_02937.

Name of this pathway: Biosynthesis of secondary metabolites - Paenibacillus mucilaginosus KNP414
KEGG pathway pms01110
Class: Pathway map
